One subsystem of EMBL GEMs Lactobacillus iners DSM 13335, a genome-scale metabolic model of Lactobacillus iners DSM 13335: 23 reactions.
The model file names no subsystems; reactions are grouped by the subsystem or pathway that their identifiers have in BiGG, VMH, KEGG or MetaCyc, so a group may be only a fragment of its pathway.

- L-alanine-D-glutamate-meso-2,6-diaminoheptanedioate [extracellular space] ⇌ L-alanine-D-glutamate-meso-2,6-diaminoheptanedioate [periplasm]. LalaDgluMdap (tripeptide) transport via diffusion (extracellular to periplasm), no gene assigned.
- L-alanine-D-glutamate-meso-2,6-diaminoheptanedioate-D-alanine [extracellular space] ⇌ L-alanine-D-glutamate-meso-2,6-diaminoheptanedioate-D-alanine [periplasm]. LalaDgluMdapDala (pentapeptide) transport via diffusion (extracellular to periplasm), no gene assigned.
- 4-Aminobutanoate [extracellular space] ⇌ 4-Aminobutanoate [periplasm]. 4-aminobutyrate transport via diffusion (extracellular to periplasm), no gene assigned.
- O-Acetyl-L-serine [extracellular space] ⇌ O-Acetyl-L-serine [periplasm]. O-Acetyl-L-serine transport via diffusion (extracellular to periplasm), no gene assigned.
- Aminoimidazole-riboside [extracellular space] ⇌ Aminoimidazole-riboside [periplasm]. Aminoimidazole riboside transport via diffusion extracellular to periplasm, no gene assigned.
- L-Alanine [extracellular space] ⇌ L-Alanine [periplasm]. L-alanine transport via diffusion (extracellular to periplasm), no gene assigned.
- N-Acetyl-D-glucosamine(anhydrous)N-Acetylmuramic acid [extracellular space] ⇌ N-Acetyl-D-glucosamine(anhydrous)N-Acetylmuramic acid [periplasm]. GlcNAc-anhMurNAc transport via diffusion (extracellular to periplasm), no gene assigned.
- Beta-Alanine [extracellular space] ⇌ Beta-Alanine [periplasm]. Beta-alanine transport via diffusion (extracellular to periplasm), no gene assigned.
- Chloride [extracellular space] ⇌ Chloride [periplasm]. Chloride (Cl-1) transport via diffusion (extracellular to periplasm), no gene assigned.
- Co2+ [extracellular space] ⇌ Co2+ [periplasm]. Cobalt (Co+2) transport via diffusion (extracellular to periplasm), no gene assigned.
- Cytosine [extracellular space] ⇌ Cytosine [periplasm]. Cytosine transport via diffusion (extracellular to periplasm), no gene assigned.
- D-Serine [extracellular space] ⇌ D-Serine [periplasm]. D-serine transport via diffusion (extracellular to periplasm), no gene assigned.
- Sn-Glycero-3-phosphoethanolamine [extracellular space] ⇌ Sn-Glycero-3-phosphoethanolamine [periplasm]. Glycero-3-phosphoethanolamine transport via diffusion (extracellular to periplasm), no gene assigned.
- D-Glucose [extracellular space] ⇌ D-Glucose [periplasm]. Glucose transport via diffusion (extracellular to periplasm), no gene assigned.
- L-Glutamate [extracellular space] ⇌ L-Glutamate [periplasm]. L-glutamate transport via diffusion (extracellular to periplasm), no gene assigned.
- Glycine [extracellular space] ⇌ Glycine [periplasm]. Glycine transport via diffusion (extracellular to periplasm), no gene assigned.
- Reduced glutathione [extracellular space] ⇌ Reduced glutathione [periplasm]. Glutathione transport via diffusion (extracellular to periplasm), no gene assigned.
- H2O [extracellular space] ⇌ H2O [periplasm]. H2O transport via diffusion (extracellular to periplasm), spontaneous (no gene).
- Isocitrate [extracellular space] ⇌ Isocitrate [periplasm]. Citrate transport via diffusion extracellular to periplasm, no gene assigned.
- Potassium [extracellular space] ⇌ Potassium [periplasm]. Potassium transport via diffusion (extracellular to periplasm), no gene assigned.
- L-Methionine [extracellular space] ⇌ L-Methionine [periplasm]. L-methionine transport via diffusion (extracellular to periplasm), no gene assigned.
- Ammonium [extracellular space] ⇌ Ammonium [periplasm]. Ammonia transport via diffusion (extracellular to periplasm), spontaneous (no gene).
- Octanoate (n-C8:0) [extracellular space] ⇌ Octanoate (n-C8:0) [periplasm]. Octanoate transport via diffusion (extracellular to periplasm), no gene assigned.

Subsystem: Transport, Outer Membrane Porin